Carotenoid biosynthesis - Pedobacter sp. D749
KEGG pathway pev00906
Organism: Pedobacter sp. D749 (Prokaryotes > Bacteria > Bacteroidota > Pedobacter)
Derived from the reference map by orthology, which does not show that the pathway is active here.
Only part of this genome's gene assignments is listed here.
Class: Metabolism > Metabolism of terpenoids and polyketides

[Reactions]
15-cis-Phytoene => all-trans-Phytofluene. 15-cis-Phytoene + Acceptor <=> all-trans-Phytofluene + Reduced acceptor (R09692, EC 1.3.99.28, 1.3.99.29, 1.3.99.31). Catalysed by phytoene desaturase: crtI (KYH19_17550).
all-trans-Phytofluene => all-trans-zeta-Carotene. all-trans-Phytofluene + Acceptor <=> all-trans-zeta-Carotene + Reduced acceptor (R04787, EC 1.3.99.28, 1.3.99.29, 1.3.99.31). Catalysed by phytoene desaturase: crtI.
all-trans-zeta-Carotene => all-trans-Neurosporene. all-trans-zeta-Carotene + Reduced acceptor + Oxygen <=> all-trans-Neurosporene + 2 H2O + Acceptor (R04798, EC 1.3.99.26, 1.3.99.28, 1.3.99.31). Catalysed by phytoene desaturase: crtI.
all-trans-Neurosporene => Lycopene. all-trans-Neurosporene + Reduced acceptor + Oxygen <=> Lycopene + Acceptor + 2 H2O (R04800, EC 1.3.99.26, 1.3.99.31). Catalysed by phytoene desaturase: crtI.
4,4'-Diaponeurosporen-4-al => 4,4'-Diaponeurosporenic acid. 4,4'-Diaponeurosporen-4-al + Reduced acceptor + Oxygen <=> 4,4'-Diaponeurosporenic acid + Acceptor + H2O (R09728, EC 1.2.99.-). Catalysed by diapolycopene oxygenase: crtI (KYH19_23975).
4,4'-Diaponeurosporene => 4,4'-Diaponeurosporenic acid. 4,4'-Diaponeurosporene + 3 Reduced acceptor + 3 Oxygen <=> 4,4'-Diaponeurosporenic acid + 3 Acceptor + 4 H2O (R07654). Catalysed by diapolycopene oxygenase: crtI.
4,4'-Diapolycopene => 4,4'-Diapolycopenedial. 4,4'-Diapolycopene + 4 Reduced acceptor + 4 Oxygen <=> 4,4'-Diapolycopenedial + 4 Acceptor + 6 H2O (R09671, EC 1.14.99.44). Catalysed by diapolycopene oxygenase: crtI.
